Transport reactions in Homo sapiens (part 3 of 10)
Subsystem of RPMI_8226 (SysBioChalmers/EnzymeConstrained_humanModels), a genome-scale metabolic model of Homo sapiens. It holds 1962 reactions and 330 genes.

363. HMR_5709
   cysteine [extracellular] + glutamine [cytosol] + Na+ [extracellular] => cysteine [cytosol] + glutamine [extracellular] + Na+ [cytosol]
   Genes: SLC7A6 or SLC1A5 or SLC1A4
   Evidence: PMID 14770309, 14770310

364. HMR_5553
   cysteine [cytosol] + valine [extracellular] <=> cysteine [extracellular] + valine [cytosol]
   Genes: SLC7A5
   Evidence: PMID 14770309, 14770310

365. HMR_5554
   cysteine [cytosol] + threonine [extracellular] <=> cysteine [extracellular] + threonine [cytosol]
   Genes: SLC7A5
   Evidence: PMID 14770309, 14770310

366. HMR_5555
   cysteine [cytosol] + homoserine [extracellular] <=> cysteine [extracellular] + homoserine [cytosol]
   Genes: SLC7A5
   Evidence: PMID 14770309, 14770310

367. HMR_5556
   cysteine [cytosol] + isoleucine [extracellular] <=> cysteine [extracellular] + isoleucine [cytosol]
   Genes: SLC7A5
   Evidence: PMID 14770309, 14770310

368. HMR_5707
   cysteine [extracellular] + glycine [cytosol] + Na+ [extracellular] => cysteine [cytosol] + glycine [extracellular] + Na+ [cytosol]
   Genes: SLC7A6
   Evidence: PMID 14770309, 14770310

369. HMR_5594
   cysteine [cytosol] + glycine [extracellular] + Na+ [extracellular] => cysteine [extracellular] + glycine [cytosol] + Na+ [cytosol]
   Genes: SLC7A6 or SLC7A5
   Evidence: PMID 14770309, 14770310

370. HMR_5710
   cysteine [extracellular] + Na+ [extracellular] + serine [cytosol] => cysteine [cytosol] + Na+ [cytosol] + serine [extracellular]
   Genes: SLC7A6 or SLC1A5 or SLC1A4
   Evidence: PMID 14770309, 14770310

371. HMR_5624
   cysteine [cytosol] + glutamine [extracellular] + Na+ [extracellular] => cysteine [extracellular] + glutamine [cytosol] + Na+ [cytosol]
   Genes: SLC7A6 or SLC1A5
   Evidence: PMID 14770309, 14770310

372. HMR_5711
   cysteine [extracellular] + methionine [cytosol] + Na+ [extracellular] => cysteine [cytosol] + methionine [extracellular] + Na+ [cytosol]
   Genes: SLC7A6
   Evidence: PMID 14770309, 14770310

373. HMR_5639
   cysteine [cytosol] + Na+ [extracellular] + serine [extracellular] => cysteine [extracellular] + Na+ [cytosol] + serine [cytosol]
   Genes: SLC7A6 or SLC1A5 or SLC1A4
   Evidence: PMID 14770309, 14770310

374. HMR_5712
   cysteine [extracellular] + Na+ [extracellular] + tryptophan [cytosol] => cysteine [cytosol] + Na+ [cytosol] + tryptophan [extracellular]
   Genes: SLC7A6
   Evidence: PMID 14770309, 14770310

375. HMR_5654
   cysteine [cytosol] + methionine [extracellular] + Na+ [extracellular] => cysteine [extracellular] + methionine [cytosol] + Na+ [cytosol]
   Genes: SLC7A6 or SLC7A5
   Evidence: PMID 14770309, 14770310

376. HMR_5713
   cysteine [extracellular] + Na+ [extracellular] + phenylalanine [cytosol] => cysteine [cytosol] + Na+ [cytosol] + phenylalanine [extracellular]
   Genes: SLC7A6
   Evidence: PMID 14770309, 14770310

377. HMR_5669
   cysteine [cytosol] + Na+ [extracellular] + tryptophan [extracellular] => cysteine [extracellular] + Na+ [cytosol] + tryptophan [cytosol]
   Genes: SLC7A6 or SLC7A5
   Evidence: PMID 14770309, 14770310

378. HMR_5714
   cysteine [extracellular] + Na+ [extracellular] + tyrosine [cytosol] => cysteine [cytosol] + Na+ [cytosol] + tyrosine [extracellular]
   Genes: SLC7A6
   Evidence: PMID 14770309, 14770310

379. HMR_5684
   cysteine [cytosol] + Na+ [extracellular] + phenylalanine [extracellular] => cysteine [extracellular] + Na+ [cytosol] + phenylalanine [cytosol]
   Genes: SLC7A6
   Evidence: PMID 14770309, 14770310

380. HMR_5715
   cysteine [extracellular] + leucine [cytosol] + Na+ [extracellular] => cysteine [cytosol] + leucine [extracellular] + Na+ [cytosol]
   Genes: SLC7A6
   Evidence: PMID 14770309, 14770310

381. HMR_5699
   cysteine [cytosol] + Na+ [extracellular] + tyrosine [extracellular] => cysteine [extracellular] + Na+ [cytosol] + tyrosine [cytosol]
   Genes: SLC7A6
   Evidence: PMID 14770309, 14770310

382. HMR_5716
   cysteine [extracellular] + Na+ [extracellular] + proline [cytosol] => cysteine [cytosol] + Na+ [cytosol] + proline [extracellular]
   Genes: SLC7A6
   Evidence: PMID 14770309, 14770310

383. HMR_5730
   cysteine [cytosol] + leucine [extracellular] + Na+ [extracellular] => cysteine [extracellular] + leucine [cytosol] + Na+ [cytosol]
   Genes: SLC7A6
   Evidence: PMID 14770309, 14770310

384. HMR_5718
   cysteine [extracellular] + Na+ [extracellular] + valine [cytosol] => cysteine [cytosol] + Na+ [cytosol] + valine [extracellular]
   Genes: SLC7A6
   Evidence: PMID 14770309, 14770310

385. HMR_5745
   cysteine [cytosol] + Na+ [extracellular] + proline [extracellular] => cysteine [extracellular] + Na+ [cytosol] + proline [cytosol]
   Genes: SLC7A6
   Evidence: PMID 14770309, 14770310

386. HMR_5719
   cysteine [extracellular] + Na+ [extracellular] + threonine [cytosol] => cysteine [cytosol] + Na+ [cytosol] + threonine [extracellular]
   Genes: SLC7A6 or SLC1A5 or SLC1A4 or SLC7A11
   Evidence: PMID 14770309, 14770310

387. HMR_5775
   cysteine [cytosol] + Na+ [extracellular] + valine [extracellular] => cysteine [extracellular] + Na+ [cytosol] + valine [cytosol]
   Genes: SLC7A6
   Evidence: PMID 14770309, 14770310

388. HMR_5720
   cysteine [extracellular] + homoserine [cytosol] + Na+ [extracellular] => cysteine [cytosol] + homoserine [extracellular] + Na+ [cytosol]
   Genes: SLC7A6
   Evidence: PMID 14770309, 14770310

389. HMR_5790
   cysteine [cytosol] + Na+ [extracellular] + threonine [extracellular] => cysteine [extracellular] + Na+ [cytosol] + threonine [cytosol]
   Genes: SLC7A6 or SLC1A5 or SLC1A4
   Evidence: PMID 14770309, 14770310

390. HMR_5721
   cysteine [extracellular] + isoleucine [cytosol] + Na+ [extracellular] => cysteine [cytosol] + isoleucine [extracellular] + Na+ [cytosol]
   Genes: SLC7A6
   Evidence: PMID 14770309, 14770310

391. HMR_5805
   cysteine [cytosol] + homoserine [extracellular] + Na+ [extracellular] => cysteine [extracellular] + homoserine [cytosol] + Na+ [cytosol]
   Genes: SLC7A6
   Evidence: PMID 14770309, 14770310

392. HMR_5867
   cysteine [extracellular] + lysine [cytosol] + Na+ [extracellular] => cysteine [cytosol] + lysine [extracellular] + Na+ [cytosol]
   Genes: SLC7A6
   Evidence: PMID 14770309, 14770310

393. HMR_5820
   cysteine [cytosol] + isoleucine [extracellular] + Na+ [extracellular] => cysteine [extracellular] + isoleucine [cytosol] + Na+ [cytosol]
   Genes: SLC7A6
   Evidence: PMID 14770309, 14770310

394. HMR_5868
   arginine [cytosol] + cysteine [extracellular] + Na+ [extracellular] => arginine [extracellular] + cysteine [cytosol] + Na+ [cytosol]
   Genes: SLC7A6
   Evidence: PMID 14770309, 14770310

395. Transport of L-Cysteine with Symport of Sodium And Antiport of Proton by Snat5 Transporter
   cysteine [extracellular] + H+ [cytosol] + Na+ [extracellular] <=> cysteine [cytosol] + H+ [extracellular] + Na+ [cytosol]
   Genes: SLC38A5
   Evidence: PMID 12845534, 18195088

396. HMR_5869
   cysteine [extracellular] + Na+ [extracellular] + ornithine [cytosol] => cysteine [cytosol] + Na+ [cytosol] + ornithine [extracellular]
   Genes: SLC7A6
   Evidence: PMID 14770309, 14770310

397. HMR_5094
   ornithine [extracellular] => ornithine [cytosol]
   Genes: SLC7A1
   Evidence: PMID 14770310, 11004451, 15465786, 16082501, 17466261, 7718542, 10049700, 10072483, 10391915, 10574970, 11311135, 11389679, 11557028, 11564694, 11742812, 11827462, 12117417, 12824232, 14574404, 7690540, 9751058, 9759917, 12883891, 16288981, 1904693, 4424190, 6432599, 9868191

398. HMR_5829
   glycine [extracellular] + Na+ [extracellular] + ornithine [cytosol] => glycine [cytosol] + Na+ [cytosol] + ornithine [extracellular]
   Genes: SLC7A6
   Evidence: PMID 14770309, 14770310

399. HMR_5632
   glycine [cytosol] + Na+ [extracellular] + serine [extracellular] => glycine [extracellular] + Na+ [cytosol] + serine [cytosol]
   Genes: SLC7A6 or SLC7A5
   Evidence: PMID 14770309, 14770310

400. HMR_5589
   glycine [extracellular] + Na+ [extracellular] + serine [cytosol] => glycine [cytosol] + Na+ [cytosol] + serine [extracellular]
   Genes: SLC7A6 or SLC7A5
   Evidence: PMID 14770309, 14770310

401. HMR_5647
   glycine [cytosol] + methionine [extracellular] + Na+ [extracellular] => glycine [extracellular] + methionine [cytosol] + Na+ [cytosol]
   Genes: SLC7A6 or SLC7A5
   Evidence: PMID 14770309, 14770310

402. HMR_5590
   glycine [extracellular] + methionine [cytosol] + Na+ [extracellular] => glycine [cytosol] + methionine [extracellular] + Na+ [cytosol]
   Genes: SLC7A6 or SLC7A5
   Evidence: PMID 14770309, 14770310

403. HMR_5662
   glycine [cytosol] + Na+ [extracellular] + tryptophan [extracellular] => glycine [extracellular] + Na+ [cytosol] + tryptophan [cytosol]
   Genes: SLC7A6 or SLC7A5
   Evidence: PMID 14770309, 14770310

404. HMR_5591
   glycine [extracellular] + Na+ [extracellular] + tryptophan [cytosol] => glycine [cytosol] + Na+ [cytosol] + tryptophan [extracellular]
   Genes: SLC7A6 or SLC7A5
   Evidence: PMID 14770309, 14770310

405. HMR_5677
   glycine [cytosol] + Na+ [extracellular] + phenylalanine [extracellular] => glycine [extracellular] + Na+ [cytosol] + phenylalanine [cytosol]
   Genes: SLC7A6
   Evidence: PMID 14770309, 14770310

406. HMR_5592
   glycine [extracellular] + Na+ [extracellular] + phenylalanine [cytosol] => glycine [cytosol] + Na+ [cytosol] + phenylalanine [extracellular]
   Genes: SLC7A6 or SLC7A5
   Evidence: PMID 14770309, 14770310

407. HMR_5692
   glycine [cytosol] + Na+ [extracellular] + tyrosine [extracellular] => glycine [extracellular] + Na+ [cytosol] + tyrosine [cytosol]
   Genes: SLC7A6
   Evidence: PMID 14770309, 14770310

408. HMR_5593
   glycine [extracellular] + Na+ [extracellular] + tyrosine [cytosol] => glycine [cytosol] + Na+ [cytosol] + tyrosine [extracellular]
   Genes: SLC7A6 or SLC7A5
   Evidence: PMID 14770309, 14770310

409. HMR_5722
   glycine [cytosol] + leucine [extracellular] + Na+ [extracellular] => glycine [extracellular] + leucine [cytosol] + Na+ [cytosol]
   Genes: SLC7A6
   Evidence: PMID 14770309, 14770310

410. HMR_5595
   glycine [extracellular] + leucine [cytosol] + Na+ [extracellular] => glycine [cytosol] + leucine [extracellular] + Na+ [cytosol]
   Genes: SLC7A6 or SLC7A5
   Evidence: PMID 14770309, 14770310

411. HMR_5737
   glycine [cytosol] + Na+ [extracellular] + proline [extracellular] => glycine [extracellular] + Na+ [cytosol] + proline [cytosol]
   Genes: SLC7A6
   Evidence: PMID 14770309, 14770310

412. HMR_5596
   glycine [extracellular] + Na+ [extracellular] + proline [cytosol] => glycine [cytosol] + Na+ [cytosol] + proline [extracellular]
   Genes: SLC7A6 or SLC7A5
   Evidence: PMID 14770309, 14770310

413. HMR_5767
   glycine [cytosol] + Na+ [extracellular] + valine [extracellular] => glycine [extracellular] + Na+ [cytosol] + valine [cytosol]
   Genes: SLC7A6
   Evidence: PMID 14770309, 14770310

414. HMR_5598
   glycine [extracellular] + Na+ [extracellular] + valine [cytosol] => glycine [cytosol] + Na+ [cytosol] + valine [extracellular]
   Genes: SLC7A6 or SLC7A5
   Evidence: PMID 14770309, 14770310

415. HMR_5782
   glycine [cytosol] + Na+ [extracellular] + threonine [extracellular] => glycine [extracellular] + Na+ [cytosol] + threonine [cytosol]
   Genes: SLC7A6
   Evidence: PMID 14770309, 14770310

416. HMR_5599
   glycine [extracellular] + Na+ [extracellular] + threonine [cytosol] => glycine [cytosol] + Na+ [cytosol] + threonine [extracellular]
   Genes: SLC7A6 or SLC7A5
   Evidence: PMID 14770309, 14770310

417. HMR_5797
   glycine [cytosol] + homoserine [extracellular] + Na+ [extracellular] => glycine [extracellular] + homoserine [cytosol] + Na+ [cytosol]
   Genes: SLC7A6
   Evidence: PMID 14770309, 14770310

418. HMR_5600
   glycine [extracellular] + homoserine [cytosol] + Na+ [extracellular] => glycine [cytosol] + homoserine [extracellular] + Na+ [cytosol]
   Genes: SLC7A6 or SLC7A5
   Evidence: PMID 14770309, 14770310

419. HMR_5812
   glycine [cytosol] + isoleucine [extracellular] + Na+ [extracellular] => glycine [extracellular] + isoleucine [cytosol] + Na+ [cytosol]
   Genes: SLC7A6
   Evidence: PMID 14770309, 14770310

420. HMR_5601
   glycine [extracellular] + isoleucine [cytosol] + Na+ [extracellular] => glycine [cytosol] + isoleucine [extracellular] + Na+ [cytosol]
   Genes: SLC7A6 or SLC7A5
   Evidence: PMID 14770309, 14770310

421. Transport of Glycine   via Proton Symport, Reversible, Lysosomal, EC 2.7.1.31
   glycine [lysosome] + H+ [lysosome] <=> glycine [cytosol] + H+ [cytosol]
   Genes: SLC36A1
   Evidence: PMID 11390972, 11959859

422. Hydrolysis of Glycylycine for Uptake
   H2O + Glycyl-Glycine <=> 2 glycine  (cytosol)
   Genes: CNDP2
   Evidence: PMID 6993048, 4919261, 20178671, 12473676

423. Hydrolysis of Glycylsarcosine for Uptake
   H2O + Glycylsarcosine <=> glycine + sarcosine  (cytosol)
   Genes: TPP1
   Evidence: PMID 6746633, 4778946, 7171621, 3293467

424. Hydrolysis of Glycylproline
   H2O + L-Prolinylglycine <=> glycine + proline  (cytosol)
   Genes: PEPD
   Evidence: PMID 15552267

425. Hydrolysis of Glycylleucine, EC 3.4.11.2
   H2O + Glycylleucine <=> glycine + leucine  (cytosol)
   Genes: CNDP2
   Evidence: PMID 4074331, 964683

426. Hydrolysis of Prolylglycine, EC 3.4.13.18
   H2O + Glycylproline <=> glycine + proline  (cytosol)
   Genes: PEPD
   Evidence: PMID 14580160, 2317925, 18340504

427. HMR_5124
   glycine [cytosol] <=> glycine [mitochondria]

428. HMR_5087
   proline [cytosol] => proline [extracellular]
   Genes: SLC7A8 or SLC7A5 or SLC36A1 or SLC7A1 or SLC43A1 or SLC7A7 or SLC43A2
   Evidence: PMID 12930836, 16288981, 911815, 10049700, 10574970, 11389679, 11557028, 11564694, 12824232, 14574404

429. HMR_5322
   Na+ [extracellular] + proline [extracellular] => Na+ [cytosol] + proline [cytosol]
   Genes: SLC6A15 or SLC38A1 or SLC38A2
   Evidence: PMID 12845534, 10823827, 11452978, 15632147

430. HMR_5506
   proline [cytosol] + serine [extracellular] <=> proline [extracellular] + serine [cytosol]
   Genes: SLC7A5
   Evidence: PMID 14770309, 14770310

431. HMR_5517
   methionine [cytosol] + proline [extracellular] <=> methionine [extracellular] + proline [cytosol]
   Genes: SLC7A5
   Evidence: PMID 14770309, 14770310

432. HMR_5324
   methionine [extracellular] + Na+ [extracellular] => methionine [cytosol] + Na+ [cytosol]
   Genes: SLC6A15 or SLC38A1 or SLC38A2 or SLC22A5 or SLC6A14
   Evidence: PMID 12845534

433. HMR_5073
   methionine [cytosol] => methionine [extracellular]
   Genes: (SLC7A8 and SLC3A2) or SLC7A5 or SLC36A1 or SLC7A1 or SLC43A1 or SLC7A7 or SLC43A2
   Evidence: PMID 12930836, 16288981, 911815, 10049700, 10574970, 11389679, 11557028, 11564694, 12824232, 14574404

434. HMR_5500
   methionine [cytosol] + serine [extracellular] <=> methionine [extracellular] + serine [cytosol]
   Genes: SLC7A5
   Evidence: PMID 14770309, 14770310

435. HMR_5512
   methionine [cytosol] + tryptophan [extracellular] <=> methionine [extracellular] + tryptophan [cytosol]
   Genes: SLC7A5
   Evidence: PMID 14770309, 14770310

436. HMR_5513
   methionine [cytosol] + phenylalanine [extracellular] <=> methionine [extracellular] + phenylalanine [cytosol]
   Genes: SLC7A5
   Evidence: PMID 14770309, 14770310

437. HMR_5514
   methionine [cytosol] + tyrosine [extracellular] <=> methionine [extracellular] + tyrosine [cytosol]
   Genes: SLC7A5
   Evidence: PMID 14770309, 14770310

438. HMR_5516
   leucine [cytosol] + methionine [extracellular] <=> leucine [extracellular] + methionine [cytosol]
   Genes: SLC7A5 and SLC3A2
   Evidence: PMID 14770309, 14770310

439. HMR_5085
   leucine [cytosol] <=> leucine [extracellular]
   Genes: (SLC7A8 and SLC3A2) or SLC7A5 or SLC36A1 or SLC7A1 or SLC43A1 or SLC7A7 or SLC43A2
   Evidence: PMID 12930836, 16288981, 911815, 10049700, 10574970, 11389679, 11557028, 11564694, 12824232, 14574404

440. HMR_5315
   leucine [extracellular] + Na+ [extracellular] => leucine [cytosol] + Na+ [cytosol]
   Genes: SLC6A15 or SLC38A1 or SLC38A2 or SLC7A1 or SLC3A2 or SLC6A14
   Evidence: PMID 12930836, 17322374

441. HMR_5505
   leucine [cytosol] + serine [extracellular] <=> leucine [extracellular] + serine [cytosol]
   Genes: SLC7A5
   Evidence: PMID 14770309, 14770310

442. HMR_5526
   leucine [cytosol] + tryptophan [extracellular] <=> leucine [extracellular] + tryptophan [cytosol]
   Genes: SLC7A5
   Evidence: PMID 14770309, 14770310

443. HMR_5535
   leucine [cytosol] + phenylalanine [extracellular] <=> leucine [extracellular] + phenylalanine [cytosol]
   Genes: SLC7A5
   Evidence: PMID 14770309, 14770310

444. HMR_5543
   leucine [cytosol] + tyrosine [extracellular] <=> leucine [extracellular] + tyrosine [cytosol]
   Genes: SLC7A5
   Evidence: PMID 14770309, 14770310

445. HMR_5557
   leucine [cytosol] + proline [extracellular] <=> leucine [extracellular] + proline [cytosol]
   Genes: SLC7A5
   Evidence: PMID 14770309, 14770310

446. HMR_5559
   leucine [cytosol] + valine [extracellular] <=> leucine [extracellular] + valine [cytosol]
   Genes: SLC7A5
   Evidence: PMID 14770309, 14770310

447. HMR_5560
   leucine [cytosol] + threonine [extracellular] <=> leucine [extracellular] + threonine [cytosol]
   Genes: SLC7A5
   Evidence: PMID 14770309, 14770310

448. HMR_5561
   homoserine [cytosol] + leucine [extracellular] <=> homoserine [extracellular] + leucine [cytosol]
   Genes: SLC7A5
   Evidence: PMID 14770309, 14770310

449. HMR_5441
   homoserine [cytosol] <=> homoserine [extracellular]
   Genes: SLC43A1
   Evidence: PMID 12930836, 16288981, 911815, 10049700, 10574970, 11389679, 11557028, 11564694, 12824232, 14574404

450. HMR_5510
   homoserine [cytosol] + serine [extracellular] <=> homoserine [extracellular] + serine [cytosol]
   Genes: SLC7A5
   Evidence: PMID 14770309, 14770310

451. HMR_5521
   homoserine [cytosol] + methionine [extracellular] <=> homoserine [extracellular] + methionine [cytosol]
   Genes: SLC7A5
   Evidence: PMID 14770309, 14770310

452. HMR_5531
   homoserine [cytosol] + tryptophan [extracellular] <=> homoserine [extracellular] + tryptophan [cytosol]
   Genes: SLC7A5
   Evidence: PMID 14770309, 14770310

453. HMR_5540
   homoserine [cytosol] + phenylalanine [extracellular] <=> homoserine [extracellular] + phenylalanine [cytosol]
   Genes: SLC7A5
   Evidence: PMID 14770309, 14770310

454. HMR_5548
   homoserine [cytosol] + tyrosine [extracellular] <=> homoserine [extracellular] + tyrosine [cytosol]
   Genes: SLC7A5
   Evidence: PMID 14770309, 14770310

455. HMR_5566
   homoserine [cytosol] + proline [extracellular] <=> homoserine [extracellular] + proline [cytosol]
   Genes: SLC7A5
   Evidence: PMID 14770309, 14770310

456. HMR_5573
   homoserine [cytosol] + valine [extracellular] <=> homoserine [extracellular] + valine [cytosol]
   Genes: SLC7A5
   Evidence: PMID 14770309, 14770310

457. HMR_5575
   homoserine [cytosol] + threonine [extracellular] <=> homoserine [extracellular] + threonine [cytosol]
   Genes: SLC7A5
   Evidence: PMID 14770309, 14770310

458. HMR_5577
   homoserine [cytosol] + isoleucine [extracellular] <=> homoserine [extracellular] + isoleucine [cytosol]
   Genes: SLC7A5
   Evidence: PMID 14770309, 14770310

459. HMR_5799
   glutamine [cytosol] + homoserine [extracellular] + Na+ [extracellular] => glutamine [extracellular] + homoserine [cytosol] + Na+ [cytosol]
   Genes: SLC7A6
   Evidence: PMID 14770309, 14770310

460. HMR_5625
   glutamine [extracellular] + leucine [cytosol] + Na+ [extracellular] => glutamine [cytosol] + leucine [extracellular] + Na+ [cytosol]
   Genes: SLC7A6 or SLC7A5
   Evidence: PMID 14770309, 14770310

461. HMR_5724
   glutamine [cytosol] + leucine [extracellular] + Na+ [extracellular] => glutamine [extracellular] + leucine [cytosol] + Na+ [cytosol]
   Genes: SLC7A6
   Evidence: PMID 14770309, 14770310

462. HMR_5626
   glutamine [extracellular] + Na+ [extracellular] + proline [cytosol] => glutamine [cytosol] + Na+ [cytosol] + proline [extracellular]
   Genes: SLC7A6 or SLC7A5
   Evidence: PMID 14770309, 14770310

463. HMR_5739
   glutamine [cytosol] + Na+ [extracellular] + proline [extracellular] => glutamine [extracellular] + Na+ [cytosol] + proline [cytosol]
   Genes: SLC7A6
   Evidence: PMID 14770309, 14770310

464. HMR_5628
   glutamine [extracellular] + Na+ [extracellular] + valine [cytosol] => glutamine [cytosol] + Na+ [cytosol] + valine [extracellular]
   Genes: SLC7A6 or SLC7A5
   Evidence: PMID 14770309, 14770310

465. HMR_5769
   glutamine [cytosol] + Na+ [extracellular] + valine [extracellular] => glutamine [extracellular] + Na+ [cytosol] + valine [cytosol]
   Genes: SLC7A6
   Evidence: PMID 14770309, 14770310

466. HMR_5629
   glutamine [extracellular] + Na+ [extracellular] + threonine [cytosol] => glutamine [cytosol] + Na+ [cytosol] + threonine [extracellular]
   Genes: SLC7A6 or SLC1A5
   Evidence: PMID 14770309, 14770310

467. HMR_5784
   glutamine [cytosol] + Na+ [extracellular] + threonine [extracellular] => glutamine [extracellular] + Na+ [cytosol] + threonine [cytosol]
   Genes: SLC7A6 or SLC1A5
   Evidence: PMID 14770309, 14770310

468. HMR_5630
   glutamine [extracellular] + homoserine [cytosol] + Na+ [extracellular] => glutamine [cytosol] + homoserine [extracellular] + Na+ [cytosol]
   Genes: SLC7A6 or SLC7A5
   Evidence: PMID 14770309, 14770310

469. HMR_5814
   glutamine [cytosol] + isoleucine [extracellular] + Na+ [extracellular] => glutamine [extracellular] + isoleucine [cytosol] + Na+ [cytosol]
   Genes: SLC7A6
   Evidence: PMID 14770309, 14770310

470. HMR_5631
   glutamine [extracellular] + isoleucine [cytosol] + Na+ [extracellular] => glutamine [cytosol] + isoleucine [extracellular] + Na+ [cytosol]
   Genes: SLC7A6 or SLC7A5
   Evidence: PMID 14770309, 14770310

471. L-Glutamine Transport via Electroneutral Transporter
   glutamine [cytosol] => glutamine [mitochondria]

472. HMR_5092
   isoleucine [cytosol] <=> isoleucine [extracellular]
   Genes: (SLC7A8 and SLC3A2) or SLC7A5 or SLC36A1 or SLC7A1 or SLC43A1 or SLC7A7 or SLC43A2
   Evidence: PMID 12930836, 16288981, 911815, 10049700, 10574970, 11389679, 11557028, 11564694, 12824232, 14574404

473. HMR_5316
   isoleucine [extracellular] + Na+ [extracellular] => isoleucine [cytosol] + Na+ [cytosol]
   Genes: SLC6A15 or SLC6A14
   Evidence: PMID 12930836, 17322374

474. HMR_5511
   isoleucine [cytosol] + serine [extracellular] <=> isoleucine [extracellular] + serine [cytosol]
   Genes: SLC7A5
   Evidence: PMID 14770309, 14770310

475. HMR_5522
   isoleucine [cytosol] + methionine [extracellular] <=> isoleucine [extracellular] + methionine [cytosol]
   Genes: SLC7A5
   Evidence: PMID 14770309, 14770310

476. HMR_5532
   isoleucine [cytosol] + tryptophan [extracellular] <=> isoleucine [extracellular] + tryptophan [cytosol]
   Genes: SLC7A5
   Evidence: PMID 14770309, 14770310

477. HMR_5541
   isoleucine [cytosol] + phenylalanine [extracellular] <=> isoleucine [extracellular] + phenylalanine [cytosol]
   Genes: SLC7A5
   Evidence: PMID 14770309, 14770310

478. HMR_5549
   isoleucine [cytosol] + tyrosine [extracellular] <=> isoleucine [extracellular] + tyrosine [cytosol]
   Genes: SLC7A5
   Evidence: PMID 14770309, 14770310

479. HMR_5562
   isoleucine [cytosol] + leucine [extracellular] <=> isoleucine [extracellular] + leucine [cytosol]
   Genes: SLC7A5
   Evidence: PMID 14770309, 14770310

480. HMR_5567
   isoleucine [cytosol] + proline [extracellular] <=> isoleucine [extracellular] + proline [cytosol]
   Genes: SLC7A5
   Evidence: PMID 14770309, 14770310

481. HMR_5574
   isoleucine [cytosol] + valine [extracellular] <=> isoleucine [extracellular] + valine [cytosol]
   Genes: SLC7A5
   Evidence: PMID 14770309, 14770310

482. HMR_5576
   isoleucine [cytosol] + threonine [extracellular] <=> isoleucine [extracellular] + threonine [cytosol]
   Genes: SLC7A5
   Evidence: PMID 14770309, 14770310

483. HMR_5815
   isoleucine [extracellular] + Na+ [extracellular] + serine [cytosol] => isoleucine [cytosol] + Na+ [cytosol] + serine [extracellular]
   Genes: SLC7A6
   Evidence: PMID 14770309, 14770310

484. HMR_5646
   isoleucine [cytosol] + Na+ [extracellular] + serine [extracellular] => isoleucine [extracellular] + Na+ [cytosol] + serine [cytosol]
   Genes: SLC7A6 or SLC7A5
   Evidence: PMID 14770309, 14770310

485. HMR_5816
   isoleucine [extracellular] + methionine [cytosol] + Na+ [extracellular] => isoleucine [cytosol] + methionine [extracellular] + Na+ [cytosol]
   Genes: SLC7A6
   Evidence: PMID 14770309, 14770310

486. HMR_5661
   isoleucine [cytosol] + methionine [extracellular] + Na+ [extracellular] => isoleucine [extracellular] + methionine [cytosol] + Na+ [cytosol]
   Genes: SLC7A6 or SLC7A5
   Evidence: PMID 14770309, 14770310

487. HMR_5817
   isoleucine [extracellular] + Na+ [extracellular] + tryptophan [cytosol] => isoleucine [cytosol] + Na+ [cytosol] + tryptophan [extracellular]
   Genes: SLC7A6
   Evidence: PMID 14770309, 14770310

488. HMR_5676
   isoleucine [cytosol] + Na+ [extracellular] + tryptophan [extracellular] => isoleucine [extracellular] + Na+ [cytosol] + tryptophan [cytosol]
   Genes: SLC7A6 or SLC7A5
   Evidence: PMID 14770309, 14770310

489. HMR_5818
   isoleucine [extracellular] + Na+ [extracellular] + phenylalanine [cytosol] => isoleucine [cytosol] + Na+ [cytosol] + phenylalanine [extracellular]
   Genes: SLC7A6
   Evidence: PMID 14770309, 14770310

490. HMR_5691
   isoleucine [cytosol] + Na+ [extracellular] + phenylalanine [extracellular] => isoleucine [extracellular] + Na+ [cytosol] + phenylalanine [cytosol]
   Genes: SLC7A6
   Evidence: PMID 14770309, 14770310

491. HMR_5819
   isoleucine [extracellular] + Na+ [extracellular] + tyrosine [cytosol] => isoleucine [cytosol] + Na+ [cytosol] + tyrosine [extracellular]
   Genes: SLC7A6
   Evidence: PMID 14770309, 14770310

492. HMR_5706
   isoleucine [cytosol] + Na+ [extracellular] + tyrosine [extracellular] => isoleucine [extracellular] + Na+ [cytosol] + tyrosine [cytosol]
   Genes: SLC7A6
   Evidence: PMID 14770309, 14770310

493. HMR_5821
   isoleucine [extracellular] + leucine [cytosol] + Na+ [extracellular] => isoleucine [cytosol] + leucine [extracellular] + Na+ [cytosol]
   Genes: SLC7A6
   Evidence: PMID 14770309, 14770310

494. HMR_5736
   isoleucine [cytosol] + leucine [extracellular] + Na+ [extracellular] => isoleucine [extracellular] + leucine [cytosol] + Na+ [cytosol]
   Genes: SLC7A6
   Evidence: PMID 14770309, 14770310

495. HMR_5822
   isoleucine [extracellular] + Na+ [extracellular] + proline [cytosol] => isoleucine [cytosol] + Na+ [cytosol] + proline [extracellular]
   Genes: SLC7A6
   Evidence: PMID 14770309, 14770310

496. HMR_5751
   isoleucine [cytosol] + Na+ [extracellular] + proline [extracellular] => isoleucine [extracellular] + Na+ [cytosol] + proline [cytosol]
   Genes: SLC7A6
   Evidence: PMID 14770309, 14770310

497. HMR_5824
   isoleucine [extracellular] + Na+ [extracellular] + valine [cytosol] => isoleucine [cytosol] + Na+ [cytosol] + valine [extracellular]
   Genes: SLC7A6
   Evidence: PMID 14770309, 14770310

498. HMR_5781
   isoleucine [cytosol] + Na+ [extracellular] + valine [extracellular] => isoleucine [extracellular] + Na+ [cytosol] + valine [cytosol]
   Genes: SLC7A6
   Evidence: PMID 14770309, 14770310

499. HMR_5825
   isoleucine [extracellular] + Na+ [extracellular] + threonine [cytosol] => isoleucine [cytosol] + Na+ [cytosol] + threonine [extracellular]
   Genes: SLC7A6
   Evidence: PMID 14770309, 14770310

500. HMR_5796
   isoleucine [cytosol] + Na+ [extracellular] + threonine [extracellular] => isoleucine [extracellular] + Na+ [cytosol] + threonine [cytosol]
   Genes: SLC7A6
   Evidence: PMID 14770309, 14770310

501. HMR_5826
   homoserine [cytosol] + isoleucine [extracellular] + Na+ [extracellular] => homoserine [extracellular] + isoleucine [cytosol] + Na+ [cytosol]
   Genes: SLC7A6
   Evidence: PMID 14770309, 14770310

502. HMR_5800
   homoserine [extracellular] + Na+ [extracellular] + serine [cytosol] => homoserine [cytosol] + Na+ [cytosol] + serine [extracellular]
   Genes: SLC7A6
   Evidence: PMID 14770309, 14770310

503. HMR_5645
   homoserine [cytosol] + Na+ [extracellular] + serine [extracellular] => homoserine [extracellular] + Na+ [cytosol] + serine [cytosol]
   Genes: SLC7A6 or SLC7A5
   Evidence: PMID 14770309, 14770310

504. HMR_5801
   homoserine [extracellular] + methionine [cytosol] + Na+ [extracellular] => homoserine [cytosol] + methionine [extracellular] + Na+ [cytosol]
   Genes: SLC7A6
   Evidence: PMID 14770309, 14770310

505. HMR_5660
   homoserine [cytosol] + methionine [extracellular] + Na+ [extracellular] => homoserine [extracellular] + methionine [cytosol] + Na+ [cytosol]
   Genes: SLC7A6 or SLC7A5
   Evidence: PMID 14770309, 14770310

506. HMR_5802
   homoserine [extracellular] + Na+ [extracellular] + tryptophan [cytosol] => homoserine [cytosol] + Na+ [cytosol] + tryptophan [extracellular]
   Genes: SLC7A6
   Evidence: PMID 14770309, 14770310

507. HMR_5675
   homoserine [cytosol] + Na+ [extracellular] + tryptophan [extracellular] => homoserine [extracellular] + Na+ [cytosol] + tryptophan [cytosol]
   Genes: SLC7A6 or SLC7A5
   Evidence: PMID 14770309, 14770310

508. HMR_5803
   homoserine [extracellular] + Na+ [extracellular] + phenylalanine [cytosol] => homoserine [cytosol] + Na+ [cytosol] + phenylalanine [extracellular]
   Genes: SLC7A6
   Evidence: PMID 14770309, 14770310

509. HMR_5690
   homoserine [cytosol] + Na+ [extracellular] + phenylalanine [extracellular] => homoserine [extracellular] + Na+ [cytosol] + phenylalanine [cytosol]
   Genes: SLC7A6
   Evidence: PMID 14770309, 14770310

510. HMR_5804
   homoserine [extracellular] + Na+ [extracellular] + tyrosine [cytosol] => homoserine [cytosol] + Na+ [cytosol] + tyrosine [extracellular]
   Genes: SLC7A6
   Evidence: PMID 14770309, 14770310

511. HMR_5705
   homoserine [cytosol] + Na+ [extracellular] + tyrosine [extracellular] => homoserine [extracellular] + Na+ [cytosol] + tyrosine [cytosol]
   Genes: SLC7A6
   Evidence: PMID 14770309, 14770310

512. HMR_5806
   homoserine [extracellular] + leucine [cytosol] + Na+ [extracellular] => homoserine [cytosol] + leucine [extracellular] + Na+ [cytosol]
   Genes: SLC7A6
   Evidence: PMID 14770309, 14770310

513. HMR_5735
   homoserine [cytosol] + leucine [extracellular] + Na+ [extracellular] => homoserine [extracellular] + leucine [cytosol] + Na+ [cytosol]
   Genes: SLC7A6
   Evidence: PMID 14770309, 14770310

514. HMR_5807
   homoserine [extracellular] + Na+ [extracellular] + proline [cytosol] => homoserine [cytosol] + Na+ [cytosol] + proline [extracellular]
   Genes: SLC7A6
   Evidence: PMID 14770309, 14770310

515. HMR_5750
   homoserine [cytosol] + Na+ [extracellular] + proline [extracellular] => homoserine [extracellular] + Na+ [cytosol] + proline [cytosol]
   Genes: SLC7A6
   Evidence: PMID 14770309, 14770310

516. HMR_5809
   homoserine [extracellular] + Na+ [extracellular] + valine [cytosol] => homoserine [cytosol] + Na+ [cytosol] + valine [extracellular]
   Genes: SLC7A6
   Evidence: PMID 14770309, 14770310

517. HMR_5780
   homoserine [cytosol] + Na+ [extracellular] + valine [extracellular] => homoserine [extracellular] + Na+ [cytosol] + valine [cytosol]
   Genes: SLC7A6
   Evidence: PMID 14770309, 14770310

518. HMR_5810
   homoserine [extracellular] + Na+ [extracellular] + threonine [cytosol] => homoserine [cytosol] + Na+ [cytosol] + threonine [extracellular]
   Genes: SLC7A6
   Evidence: PMID 14770309, 14770310

519. HMR_5795
   homoserine [cytosol] + Na+ [extracellular] + threonine [extracellular] => homoserine [extracellular] + Na+ [cytosol] + threonine [cytosol]
   Genes: SLC7A6
   Evidence: PMID 14770309, 14770310

520. HMR_5811
   homoserine [extracellular] + isoleucine [cytosol] + Na+ [extracellular] => homoserine [cytosol] + isoleucine [extracellular] + Na+ [cytosol]
   Genes: SLC7A6
   Evidence: PMID 14770309, 14770310

521. HMR_5902
   isoleucine [extracellular] + lysine [cytosol] + Na+ [extracellular] => isoleucine [cytosol] + lysine [extracellular] + Na+ [cytosol]
   Genes: SLC7A6
   Evidence: PMID 14770309, 14770310

522. HMR_8917
   lysine [extracellular] + Na+ [extracellular] => lysine [cytosol] + Na+ [cytosol]
   Genes: SLC22A5 or SLC6A14

523. HMR_5837
   glutamine [extracellular] + lysine [cytosol] + Na+ [extracellular] => glutamine [cytosol] + lysine [extracellular] + Na+ [cytosol]
   Genes: SLC7A6
   Evidence: PMID 14770309, 14770310

524. HMR_9596
   chloride [extracellular] + lysine [extracellular] + 2 Na+ [extracellular] => chloride [cytosol] + lysine [cytosol] + 2 Na+ [cytosol]
   Genes: SLC6A9 or SLC6A14

525. HMR_5842
   lysine [cytosol] + Na+ [extracellular] + serine [extracellular] => lysine [extracellular] + Na+ [cytosol] + serine [cytosol]
   Genes: SLC7A6 or SLC7A7
   Evidence: PMID 14770309, 14770310

526. HMR_5501
   serine [cytosol] + tryptophan [extracellular] <=> serine [extracellular] + tryptophan [cytosol]
   Genes: SLC7A5
   Evidence: PMID 14770309, 14770310

527. HMR_5079
   serine [extracellular] => serine [cytosol]
   Genes: (SLC7A8 and SLC3A2) or SLC7A5 or SLC36A1 or SLC7A1 or SLC43A1 or SLC7A7 or SLC43A2
   Evidence: PMID 12930836, 16288981, 911815, 10049700, 10574970, 11389679, 11557028, 11564694, 12824232, 14574404

528. HMR_5502
   phenylalanine [cytosol] + serine [extracellular] <=> phenylalanine [extracellular] + serine [cytosol]
   Genes: SLC7A5
   Evidence: PMID 14770309, 14770310

529. HMR_5082
   phenylalanine [cytosol] <=> phenylalanine [extracellular]
   Genes: (SLC7A8 and SLC3A2) or SLC7A5 or SLC16A10 or SLC36A1 or SLC7A1 or SLC43A1 or SLC7A7 or SLC43A2
   Evidence: PMID 12930836, 16288981, 911815, 10049700, 10574970, 11389679, 11557028, 11564694, 12824232, 14574404

530. HMR_5319
   Na+ [extracellular] + phenylalanine [extracellular] => Na+ [cytosol] + phenylalanine [cytosol]
   Genes: SLC38A1 or SLC38A2 or SLC7A1 or SLC6A14

531. HMR_5523
   phenylalanine [cytosol] + tryptophan [extracellular] <=> phenylalanine [extracellular] + tryptophan [cytosol]
   Genes: SLC7A5
   Evidence: PMID 14770309, 14770310

532. HMR_5533
   phenylalanine [cytosol] + tyrosine [extracellular] <=> phenylalanine [extracellular] + tyrosine [cytosol]
   Genes: SLC7A5
   Evidence: PMID 14770309, 14770310

533. HMR_5536
   phenylalanine [cytosol] + proline [extracellular] <=> phenylalanine [extracellular] + proline [cytosol]
   Genes: SLC7A5
   Evidence: PMID 14770309, 14770310

534. HMR_5538
   phenylalanine [cytosol] + valine [extracellular] <=> phenylalanine [extracellular] + valine [cytosol]
   Genes: SLC7A5
   Evidence: PMID 14770309, 14770310

535. HMR_5539
   phenylalanine [cytosol] + threonine [extracellular] <=> phenylalanine [extracellular] + threonine [cytosol]
   Genes: SLC7A5
   Evidence: PMID 14770309, 14770310

536. HMR_5680
   Na+ [extracellular] + phenylalanine [extracellular] + serine [cytosol] => Na+ [cytosol] + phenylalanine [cytosol] + serine [extracellular]
   Genes: SLC7A6
   Evidence: PMID 14770309, 14770310

537. HMR_5637
   Na+ [extracellular] + phenylalanine [cytosol] + serine [extracellular] => Na+ [cytosol] + phenylalanine [extracellular] + serine [cytosol]
   Genes: SLC7A6 or SLC7A5
   Evidence: PMID 14770309, 14770310

538. HMR_5681
   methionine [cytosol] + Na+ [extracellular] + phenylalanine [extracellular] => methionine [extracellular] + Na+ [cytosol] + phenylalanine [cytosol]
   Genes: SLC7A6
   Evidence: PMID 14770309, 14770310

539. HMR_5519
   methionine [cytosol] + valine [extracellular] <=> methionine [extracellular] + valine [cytosol]
   Genes: SLC7A5
   Evidence: PMID 14770309, 14770310

540. HMR_5520
   methionine [cytosol] + threonine [extracellular] <=> methionine [extracellular] + threonine [cytosol]
   Genes: SLC7A5
   Evidence: PMID 14770309, 14770310

541. HMR_5650
   methionine [extracellular] + Na+ [extracellular] + serine [cytosol] => methionine [cytosol] + Na+ [cytosol] + serine [extracellular]
   Genes: SLC7A6 or SLC7A5
   Evidence: PMID 14770309, 14770310

542. HMR_5635
   methionine [cytosol] + Na+ [extracellular] + serine [extracellular] => methionine [extracellular] + Na+ [cytosol] + serine [cytosol]
   Genes: SLC7A6 or SLC7A5
   Evidence: PMID 14770309, 14770310

543. HMR_5651
   methionine [extracellular] + Na+ [extracellular] + tryptophan [cytosol] => methionine [cytosol] + Na+ [cytosol] + tryptophan [extracellular]
   Genes: SLC7A6 or SLC7A5
   Evidence: PMID 14770309, 14770310

544. HMR_5666
   methionine [cytosol] + Na+ [extracellular] + tryptophan [extracellular] => methionine [extracellular] + Na+ [cytosol] + tryptophan [cytosol]
   Genes: SLC7A6 or SLC7A5
   Evidence: PMID 14770309, 14770310